myb71 (jotech/gapseq): adenosylcobalamin salvage from cobalamin
Organism: an organism or community that the file does not name
5 reactions and 1 gene.

reaction | equation | compartment | EC | gene rule | PMID
ATP:cobinamide Cobeta-adenosyltransferase | ATP + Cobinamide <=> Triphosphate + Adenosyl cobinamide | cytosol | 2.5.1.17 | MYb71_1_1639 | -
ATP:cob(I)yrinic acid-a,c-diamide Cobeta-adenosyltransferase | ATP + Cob(I)yrinate diamide <=> Triphosphate + Adenosyl cobyrinate diamide | cytosol | 2.5.1.17 | MYb71_1_1639 | -
ATP:cob(I)alamin Co-beta-adenosyltransferase | ATP + Cbl <=> Triphosphate + Calomide | cytosol | 2.5.1.17 | MYb71_1_1639 | -
cob(I)alamin adenosyltransferase | H2O + ATP + Cbl => PPi + Phosphate + H+ + Calomide | cytosol | 2.5.1.17 | MYb71_1_1639 | -
cob(II)yrinic acid-a,c-diamide:FMN oxidoreductase | 2 Cob(II)yrinate diamide + FMNH2 <=> 3 H+ + FMN + 2 Cob(I)yrinate diamide | cytosol | 2.5.1.17 | MYb71_1_1639 | -